Riboflavin metabolism in Homo sapiens
Subsystem of blankName (QuantitativeBiology/ai-hackathon-humangem), a genome-scale metabolic model of Homo sapiens. It holds 7 reactions and 13 genes.

1. FAD nucleotidohydrolase, EC 3.6.1.9, 3.6.1.18
   FAD + H2O → AMP + FMN + 2 H+  (cytosol)
   Genes: ENPP3 or ENPP1
   Evidence: PMID 11579996, 11946484, 1315502, 5636362, 8881717, 9211338

2. riboflavin-5-phosphate phosphohydrolase, EC 3.1.3.2
   FMN + H2O → Pi + riboflavin  (cytosol)
   Genes: ACP3 or ACP5 or ACP4 or PXYLP1 or ACP6 or ACP7
   Evidence: PMID 12623014, 14630025

3. ATP:riboflavin 5'-phosphotransferase, EC 2.7.1.26
   ATP + riboflavin → ADP + FMN + H+  (cytosol)
   Genes: RFK
   Evidence: PMID 12623014, 14630025

4. ATP:FMN adenylyltransferase, EC 2.7.7.2
   ATP + FMN + H+ → FAD + PPi  (cytosol)
   Genes: FLAD1 or LENEP
   Evidence: PMID 16643857, 2157358, 6298797

5. FADH2:NAD+ oxidoreductase, EC 1.5.1.38
   FAD + H+ + NADH → FADH2 + NAD+  (cytosol)
   Evidence: PMID 10620517

6. FADH2:NADP+ oxidoreductase, EC 1.5.1.30
   FAD + H+ + NADPH → FADH2 + NADP+  (cytosol)
   Genes: BLVRB
   Evidence: PMID 10620517

7. MAR20117
   FAD + H2O → AMP + FMN + 2 H+  (peroxisome)
   Genes: NUDT12
   Evidence: PMID 22185573